# Cardiolipin Biosynthesis CL(i-14:0/a-13:0/i-19:0/i-13:0) (SMP0061072, PW062023)

Organism: Homo sapiens
Category: Disease

## Summary
Cardiolipin (CL) is an important component of the inner mitochondrial membrane where it constitutes about 20% of the total lipid composition. It is essential for the optimal function of numerous enzymes that are involved in mitochondrial energy metabolism. (Wikipedia) Cardiolipin biosynthesis occurs mainly in the mitochondria, but there also exists an alternative synthesis route for CDP-diacylglycerol that takes place in the endoplasmic reticulum. This second route may supplement this pathway. All membrane-localized enzymes are coloured dark green in the image. First, dihydroxyacetone phosphate (or glycerone phosphate) from glycolysis is used by the cytosolic enzyme glycerol-3-phosphate dehydrogenase [NAD(+)] to synthesize sn-glycerol 3-phosphate. Second, the mitochondrial outer membrane enzyme glycerol-3-phosphate acyltransferase esterifies an acyl-group to the sn-1 position of sn-glycerol 3-phosphate to form 1-acyl-sn-glycerol 3-phosphate (lysophosphatidic acid or LPA). Third, the enzyme 1-acyl-sn-glycerol-3-phosphate acyltransferase converts LPA into phosphatidic acid (PA or 1,2-diacyl-sn-glycerol 3-phosphate) by esterifying an acyl-group to the sn-2 position of the glycerol backbone. PA is then transferred to the inner mitochondrial membrane to continue cardiolipin synthesis. Fourth, magnesium-dependent phosphatidate cytidylyltransferase catalyzes the conversion of PA into CDP-diacylglycerol. Fifth, CDP-diacylglycerol--glycerol-3-phosphate 3-phosphatidyltransferase synthesizes phosphatidylglycerophosphate (PGP). Sixth, phosphatidylglycerophosphatase and protein-tyrosine phosphatase dephosphorylates PGP to form phosphatidylglycerol (PG). Last, cardiolipin synthase catalyzes the synthesis of cardiolipin by transferring a phosphatidyl group from a second CDP-diacylglycerol to PG. It requires a divalent metal cation cofactor. Newly synthesized cardiolipins undergo remodeling, a process carried out by the enzyme tafazzin. A mutated tafazzin gene disrupts this post-synthetic remodeling and causes Barth syndrome (BTHS), an X-linked human disease (PMID: 16973164). BTHS patients seem to lack acyl specificity and consequently, many potential cardiolipin species can exist (PMID: 16226238).

## Proteins
Phosphatidate cytidylyltransferase 2 (CDS2, O95674); Cardiolipin synthase (CRLS1, Q9UJA2); CDP-diacylglycerol--glycerol-3-phosphate 3-phosphatidyltransferase, mitochondrial (PGS1, Q32NB8); Glycerol-3-phosphate acyltransferase 1, mitochondrial (GPAM, Q9HCL2); Glycerol-3-phosphate dehydrogenase [NAD(+)], cytoplasmic (GPD1, P21695); Phosphatidylglycerophosphatase and protein-tyrosine phosphatase 1 (PTPMT1, Q8WUK0); 1-acyl-sn-glycerol-3-phosphate acyltransferase epsilon (AGPAT5, Q9NUQ2)

## Metabolites
Anteisotridecanoyl-CoA; CDP-DG(i-14:0/a-13:0); CDP-DG(i-19:0/i-13:0); CL(i-14:0/a-13:0/i-19:0/i-13:0); Coenzyme A; Cytidine monophosphate; Cytidine triphosphate; Dihydroxyacetone phosphate; Glycerol 3-phosphate; Hydrogen Ion; Isotetradecanoyl-CoA; LPA(i-14:0/0:0); NAD; NADH; PA(i-14:0/a-13:0); PG(i-14:0/a-13:0); PGP(i-14:0/a-13:0); Phosphate; Pyrophosphate; Water

## Reactions and transport
1. NADH + Dihydroxyacetone phosphate + Hydrogen Ion => NAD + Glycerol 3-phosphate; enzyme: Glycerol-3-phosphate dehydrogenase [NAD(+)], cytoplasmic (GPD1)
2. Isotetradecanoyl-CoA + Glycerol 3-phosphate => Coenzyme A + LPA(i-14:0/0:0); enzyme: Glycerol-3-phosphate acyltransferase 1, mitochondrial (GPAM)
3. LPA(i-14:0/0:0) + Anteisotridecanoyl-CoA => Coenzyme A + PA(i-14:0/a-13:0); enzyme: 1-acyl-sn-glycerol-3-phosphate acyltransferase epsilon (AGPAT5)
4. Cytidine triphosphate + PA(i-14:0/a-13:0) => CDP-DG(i-14:0/a-13:0) + Pyrophosphate; enzyme: Phosphatidate cytidylyltransferase 2 (CDS2); EC 2.7.7.41
5. CDP-DG(i-14:0/a-13:0) + Glycerol 3-phosphate => Cytidine monophosphate + PGP(i-14:0/a-13:0); enzyme: CDP-diacylglycerol--glycerol-3-phosphate 3-phosphatidyltransferase, mitochondrial (PGS1); EC 2.7.8.5
6. Water + PGP(i-14:0/a-13:0) => PG(i-14:0/a-13:0) + Phosphate; enzyme: Phosphatidylglycerophosphatase and protein-tyrosine phosphatase 1 (PTPMT1)
7. CDP-DG(i-19:0/i-13:0) + PG(i-14:0/a-13:0) => Cytidine monophosphate + CL(i-14:0/a-13:0/i-19:0/i-13:0); enzyme: Cardiolipin synthase (CRLS1)

## Linked pathways
Glycolysis via Dihydroxyacetone phosphate

## References
PMID 16678169, PMID 21173190, PMID 22409430, PMID 18238778, PMID 16460752, PMID 24549054, PMID 7772607, PMID 14702039, PMID 17974005